A KEGG organism pathway
Organism: Paraburkholderia phenoliruptrix (Prokaryotes > Bacteria > Betaproteobacteria > Paraburkholderia) (part 1 of 10)
The steps and any description are KEGG's general ones. This genome's genes are matched to them by orthology.

Reaction sequence 1:
1) Acetyl-[acyl-carrier protein] + Malonyl-[acyl-carrier protein] <=> Acetoacetyl-[acp]. Acetyl-[acyl-carrier protein] + Malonyl-[acyl-carrier protein] <=> Acetoacetyl-[acp] + CO2 + Acyl-carrier protein (R04355, EC 2.3.1.179, 2.3.1.41). Catalysed by 3-oxoacyl-[acyl-carrier-protein] synthase I: BUPH_03251, BUPH_03255; 3-oxoacyl-[acyl-carrier-protein] synthase II: BUPH_03119, BUPH_03252.
2) Acetoacetyl-[acp] <=> (3R)-3-Hydroxybutanoyl-[acyl-carrier protein]. (3R)-3-Hydroxybutanoyl-[acyl-carrier protein] + NADP+ <=> Acetoacetyl-[acp] + NADPH + H+ (R04533, EC 1.1.1.100). Catalysed by 3-oxoacyl-[acyl-carrier protein] reductase: BUPH_00940, BUPH_00957, BUPH_01772, BUPH_01940, BUPH_02082, BUPH_03121, BUPH_03253, yhdF (BUPH_04438), BUPH_04924, BUPH_04941, BUPH_05199, BUPH_05336, BUPH_06491.
3) (3R)-3-Hydroxybutanoyl-[acyl-carrier protein] <=> But-2-enoyl-[acyl-carrier protein]. (3R)-3-Hydroxybutanoyl-[acyl-carrier protein] <=> But-2-enoyl-[acyl-carrier protein] + H2O (R04428, EC 4.2.1.59). Catalysed by 3-hydroxyacyl-[acyl-carrier-protein] dehydratase: BUPH_02723.
4) But-2-enoyl-[acyl-carrier protein] <=> Butyryl-[acp]. Butyryl-[acp] + NAD+ <=> But-2-enoyl-[acyl-carrier protein] + NADH + H+ (R04429, EC 1.3.1.9). Catalysed by enoyl-[acyl-carrier protein] reductase / trans-2-enoyl-CoA reductase (NAD+): BUPH_02143.
5) Butyryl-[acp] + Malonyl-[acyl-carrier protein] <=> 3-Oxohexanoyl-[acp]. Butyryl-[acp] + Malonyl-[acyl-carrier protein] <=> 3-Oxohexanoyl-[acp] + CO2 + Acyl-carrier protein (R04952, EC 2.3.1.179, 2.3.1.41). Catalysed by 3-oxoacyl-[acyl-carrier-protein] synthase I: BUPH_03251, BUPH_03255; 3-oxoacyl-[acyl-carrier-protein] synthase II: BUPH_03119, BUPH_03252.
6) 3-Oxohexanoyl-[acp] <=> (3R)-3-Hydroxyhexanoyl-[acyl-carrier protein]. (3R)-3-Hydroxyhexanoyl-[acyl-carrier protein] + NADP+ <=> 3-Oxohexanoyl-[acp] + NADPH + H+ (R04953, EC 1.1.1.100). Catalysed by 3-oxoacyl-[acyl-carrier protein] reductase: BUPH_00940, BUPH_00957, BUPH_01772, BUPH_01940, BUPH_02082, BUPH_03121, BUPH_03253, yhdF, BUPH_04924, BUPH_04941, BUPH_05199, BUPH_05336, BUPH_06491.
7) (3R)-3-Hydroxyhexanoyl-[acyl-carrier protein] <=> trans-Hex-2-enoyl-[acp]. (3R)-3-Hydroxyhexanoyl-[acyl-carrier protein] <=> trans-Hex-2-enoyl-[acp] + H2O (R04954, EC 4.2.1.59). Catalysed by 3-hydroxyacyl-[acyl-carrier-protein] dehydratase: BUPH_02723.
8) trans-Hex-2-enoyl-[acp] <=> Hexanoyl-[acp]. Hexanoyl-[acp] + NAD+ <=> trans-Hex-2-enoyl-[acp] + NADH + H+ (R04955, EC 1.3.1.9). Catalysed by enoyl-[acyl-carrier protein] reductase / trans-2-enoyl-CoA reductase (NAD+): BUPH_02143.
9) Hexanoyl-[acp] + Malonyl-[acyl-carrier protein] <=> 3-Oxooctanoyl-[acp]. Hexanoyl-[acp] + Malonyl-[acyl-carrier protein] <=> 3-Oxooctanoyl-[acp] + CO2 + Acyl-carrier protein (R04957, EC 2.3.1.179, 2.3.1.41). Catalysed by 3-oxoacyl-[acyl-carrier-protein] synthase I: BUPH_03251, BUPH_03255; 3-oxoacyl-[acyl-carrier-protein] synthase II: BUPH_03119, BUPH_03252.
10) 3-Oxooctanoyl-[acp] <=> (3R)-3-Hydroxyoctanoyl-[acyl-carrier protein]. (3R)-3-Hydroxyoctanoyl-[acyl-carrier protein] + NADP+ <=> 3-Oxooctanoyl-[acp] + NADPH + H+ (R04536, EC 1.1.1.100). Catalysed by 3-oxoacyl-[acyl-carrier protein] reductase: BUPH_00940, BUPH_00957, BUPH_01772, BUPH_01940, BUPH_02082, BUPH_03121, BUPH_03253, yhdF, BUPH_04924, BUPH_04941, BUPH_05199, BUPH_05336, BUPH_06491.
11) (3R)-3-Hydroxyoctanoyl-[acyl-carrier protein] <=> trans-Oct-2-enoyl-[acp]. (3R)-3-Hydroxyoctanoyl-[acyl-carrier protein] <=> trans-Oct-2-enoyl-[acp] + H2O (R04537, EC 4.2.1.59). Catalysed by 3-hydroxyacyl-[acyl-carrier-protein] dehydratase: BUPH_02723.
12) trans-Oct-2-enoyl-[acp] <=> Octanoyl-[acp]. Octanoyl-[acp] + NAD+ <=> trans-Oct-2-enoyl-[acp] + NADH + H+ (R04958, EC 1.3.1.9). Catalysed by enoyl-[acyl-carrier protein] reductase / trans-2-enoyl-CoA reductase (NAD+): BUPH_02143.
13) Octanoyl-[acp] + Malonyl-[acyl-carrier protein] <=> 3-Oxodecanoyl-[acp]. Octanoyl-[acp] + Malonyl-[acyl-carrier protein] <=> 3-Oxodecanoyl-[acp] + CO2 + Acyl-carrier protein (R04960, EC 2.3.1.179, 2.3.1.41). Catalysed by 3-oxoacyl-[acyl-carrier-protein] synthase I: BUPH_03251, BUPH_03255; 3-oxoacyl-[acyl-carrier-protein] synthase II: BUPH_03119, BUPH_03252.
14) 3-Oxodecanoyl-[acp] <=> (3R)-3-Hydroxydecanoyl-[acyl-carrier protein]. (3R)-3-Hydroxydecanoyl-[acyl-carrier protein] + NADP+ <=> 3-Oxodecanoyl-[acp] + NADPH (R04534, EC 1.1.1.100). Catalysed by 3-oxoacyl-[acyl-carrier protein] reductase: BUPH_00940, BUPH_00957, BUPH_01772, BUPH_01940, BUPH_02082, BUPH_03121, BUPH_03253, yhdF, BUPH_04924, BUPH_04941, BUPH_05199, BUPH_05336, BUPH_06491.
15) (3R)-3-Hydroxydecanoyl-[acyl-carrier protein] <=> trans-Dec-2-enoyl-[acp]. (3R)-3-Hydroxydecanoyl-[acyl-carrier protein] <=> trans-Dec-2-enoyl-[acp] + H2O (R04535, EC 4.2.1.59). Catalysed by 3-hydroxyacyl-[acyl-carrier-protein] dehydratase: BUPH_02723.
16) trans-Dec-2-enoyl-[acp] <=> Decanoyl-[acp]. Decanoyl-[acp] + NAD+ <=> trans-Dec-2-enoyl-[acp] + NADH + H+ (R04961, EC 1.3.1.9). Catalysed by enoyl-[acyl-carrier protein] reductase / trans-2-enoyl-CoA reductase (NAD+): BUPH_02143.
17) Decanoyl-[acp] + Malonyl-[acyl-carrier protein] <=> 3-Oxododecanoyl-[acp]. Decanoyl-[acp] + Malonyl-[acyl-carrier protein] <=> 3-Oxododecanoyl-[acp] + CO2 + Acyl-carrier protein (R04963, EC 2.3.1.179, 2.3.1.41). Catalysed by 3-oxoacyl-[acyl-carrier-protein] synthase I: BUPH_03251, BUPH_03255; 3-oxoacyl-[acyl-carrier-protein] synthase II: BUPH_03119, BUPH_03252.
18) 3-Oxododecanoyl-[acp] <=> (3R)-3-Hydroxydodecanoyl-[acyl-carrier protein]. (3R)-3-Hydroxydodecanoyl-[acyl-carrier protein] + NADP+ <=> 3-Oxododecanoyl-[acp] + NADPH + H+ (R04964, EC 1.1.1.100). Catalysed by 3-oxoacyl-[acyl-carrier protein] reductase: BUPH_00940, BUPH_00957, BUPH_01772, BUPH_01940, BUPH_02082, BUPH_03121, BUPH_03253, yhdF, BUPH_04924, BUPH_04941, BUPH_05199, BUPH_05336, BUPH_06491.
19) (3R)-3-Hydroxydodecanoyl-[acyl-carrier protein] <=> trans-Dodec-2-enoyl-[acp]. (3R)-3-Hydroxydodecanoyl-[acyl-carrier protein] <=> trans-Dodec-2-enoyl-[acp] + H2O (R04965, EC 4.2.1.59). Catalysed by 3-hydroxyacyl-[acyl-carrier-protein] dehydratase: BUPH_02723.
20) trans-Dodec-2-enoyl-[acp] <=> Dodecanoyl-[acyl-carrier protein]. Dodecanoyl-[acyl-carrier protein] + NAD+ <=> trans-Dodec-2-enoyl-[acp] + NADH + H+ (R04724, EC 1.3.1.9). Catalysed by enoyl-[acyl-carrier protein] reductase / trans-2-enoyl-CoA reductase (NAD+): BUPH_02143.
21) Dodecanoyl-[acyl-carrier protein] + Malonyl-[acyl-carrier protein] <=> 3-Oxotetradecanoyl-[acp]. Dodecanoyl-[acyl-carrier protein] + Malonyl-[acyl-carrier protein] <=> 3-Oxotetradecanoyl-[acp] + CO2 + Acyl-carrier protein (R04726, EC 2.3.1.179, 2.3.1.41). Catalysed by 3-oxoacyl-[acyl-carrier-protein] synthase I: BUPH_03251, BUPH_03255; 3-oxoacyl-[acyl-carrier-protein] synthase II: BUPH_03119, BUPH_03252.
22) 3-Oxotetradecanoyl-[acp] <=> (3R)-3-Hydroxytetradecanoyl-[acyl-carrier protein]. (3R)-3-Hydroxytetradecanoyl-[acyl-carrier protein] + NADP+ <=> 3-Oxotetradecanoyl-[acp] + NADPH + H+ (R04566, EC 1.1.1.100). Catalysed by 3-oxoacyl-[acyl-carrier protein] reductase: BUPH_00940, BUPH_00957, BUPH_01772, BUPH_01940, BUPH_02082, BUPH_03121, BUPH_03253, yhdF, BUPH_04924, BUPH_04941, BUPH_05199, BUPH_05336, BUPH_06491.
23) (3R)-3-Hydroxytetradecanoyl-[acyl-carrier protein] <=> trans-Tetradec-2-enoyl-[acp]. (3R)-3-Hydroxytetradecanoyl-[acyl-carrier protein] <=> trans-Tetradec-2-enoyl-[acp] + H2O (R04568, EC 4.2.1.59). Catalysed by 3-hydroxyacyl-[acyl-carrier-protein] dehydratase: BUPH_02723.
24) trans-Tetradec-2-enoyl-[acp] <=> Tetradecanoyl-[acp]. Tetradecanoyl-[acp] + NAD+ <=> trans-Tetradec-2-enoyl-[acp] + NADH + H+ (R04966, EC 1.3.1.9). Catalysed by enoyl-[acyl-carrier protein] reductase / trans-2-enoyl-CoA reductase (NAD+): BUPH_02143.
25) Tetradecanoyl-[acp] + Malonyl-[acyl-carrier protein] <=> 3-Oxohexadecanoyl-[acp]. Tetradecanoyl-[acp] + Malonyl-[acyl-carrier protein] <=> 3-Oxohexadecanoyl-[acp] + CO2 + Acyl-carrier protein (R04968, EC 2.3.1.179, 2.3.1.41). Catalysed by 3-oxoacyl-[acyl-carrier-protein] synthase I: BUPH_03251, BUPH_03255; 3-oxoacyl-[acyl-carrier-protein] synthase II: BUPH_03119, BUPH_03252.
26) 3-Oxohexadecanoyl-[acp] <=> (3R)-3-Hydroxypalmitoyl-[acyl-carrier protein]. (3R)-3-Hydroxypalmitoyl-[acyl-carrier protein] + NADP+ <=> 3-Oxohexadecanoyl-[acp] + NADPH + H+ (R04543, EC 1.1.1.100). Catalysed by 3-oxoacyl-[acyl-carrier protein] reductase: BUPH_00940, BUPH_00957, BUPH_01772, BUPH_01940, BUPH_02082, BUPH_03121, BUPH_03253, yhdF, BUPH_04924, BUPH_04941, BUPH_05199, BUPH_05336, BUPH_06491.
27) (3R)-3-Hydroxypalmitoyl-[acyl-carrier protein] <=> trans-Hexadec-2-enoyl-[acp]. (3R)-3-Hydroxypalmitoyl-[acyl-carrier protein] <=> trans-Hexadec-2-enoyl-[acp] + H2O (R04544, EC 4.2.1.59). Catalysed by 3-hydroxyacyl-[acyl-carrier-protein] dehydratase: BUPH_02723.
28) trans-Hexadec-2-enoyl-[acp] <=> Hexadecanoyl-[acp]. Hexadecanoyl-[acp] + NAD+ <=> trans-Hexadec-2-enoyl-[acp] + NADH + H+ (R04969, EC 1.3.1.9). Catalysed by enoyl-[acyl-carrier protein] reductase / trans-2-enoyl-CoA reductase (NAD+): BUPH_02143.

Reaction sequence 2:
1) Palmitoyl-CoA <=> trans-Hexadec-2-enoyl-CoA. Palmitoyl-CoA + FAD <=> trans-Hexadec-2-enoyl-CoA + FADH2 (R01279, EC 1.3.8.7, 1.3.99.-). Catalysed by acyl-CoA dehydrogenase: BUPH_01241, BUPH_02391, BUPH_05136; acyl-CoA dehydrogenase: BUPH_01941.
2) trans-Hexadec-2-enoyl-CoA <=> (S)-3-Hydroxyhexadecanoyl-CoA. (S)-3-Hydroxyhexadecanoyl-CoA <=> trans-Hexadec-2-enoyl-CoA + H2O (R04738, EC 4.2.1.17). Catalysed by enoyl-CoA hydratase: BUPH_06219.
3) (S)-3-Hydroxyhexadecanoyl-CoA <=> 3-Oxopalmitoyl-CoA. (S)-3-Hydroxyhexadecanoyl-CoA + NAD+ <=> 3-Oxopalmitoyl-CoA + NADH + H+ (R04737, EC 1.1.1.35). Catalysed by 3-hydroxyacyl-CoA dehydrogenase: BUPH_02203, BUPH_02979, BUPH_04267.
4) 3-Oxopalmitoyl-CoA <=> Tetradecanoyl-CoA + Acetyl-CoA. Tetradecanoyl-CoA + Acetyl-CoA <=> CoA + 3-Oxopalmitoyl-CoA (R03991, EC 2.3.1.16). Catalysed by acetyl-CoA acyltransferase: BUPH_04268.
5) Tetradecanoyl-CoA <=> trans-Tetradec-2-enoyl-CoA. Tetradecanoyl-CoA + FAD <=> trans-Tetradec-2-enoyl-CoA + FADH2 (R03990, EC 1.3.8.7, 1.3.99.-). Catalysed by acyl-CoA dehydrogenase: BUPH_01241, BUPH_02391, BUPH_05136; acyl-CoA dehydrogenase: BUPH_01941.
6) trans-Tetradec-2-enoyl-CoA <=> (S)-3-Hydroxytetradecanoyl-CoA. (S)-3-Hydroxytetradecanoyl-CoA <=> trans-Tetradec-2-enoyl-CoA + H2O (R04740, EC 4.2.1.17). Catalysed by enoyl-CoA hydratase: BUPH_06219.
7) (S)-3-Hydroxytetradecanoyl-CoA <=> 3-Oxotetradecanoyl-CoA. (S)-3-Hydroxytetradecanoyl-CoA + NAD+ <=> 3-Oxotetradecanoyl-CoA + NADH (R04739, EC 1.1.1.35). Catalysed by 3-hydroxyacyl-CoA dehydrogenase: BUPH_02203, BUPH_02979, BUPH_04267.
8) 3-Oxotetradecanoyl-CoA <=> Lauroyl-CoA + Acetyl-CoA. Lauroyl-CoA + Acetyl-CoA <=> CoA + 3-Oxotetradecanoyl-CoA (R03858, EC 2.3.1.16). Catalysed by acetyl-CoA acyltransferase: BUPH_04268.
9) Lauroyl-CoA <=> 2-trans-Dodecenoyl-CoA. Lauroyl-CoA + FAD <=> 2-trans-Dodecenoyl-CoA + FADH2 (R03857, EC 1.3.8.7, 1.3.99.-). Catalysed by acyl-CoA dehydrogenase: BUPH_01241, BUPH_02391, BUPH_05136; acyl-CoA dehydrogenase: BUPH_01941.
10) 2-trans-Dodecenoyl-CoA <=> (S)-3-Hydroxydodecanoyl-CoA. (S)-3-Hydroxydodecanoyl-CoA <=> 2-trans-Dodecenoyl-CoA + H2O (R04170, EC 4.2.1.17). Catalysed by enoyl-CoA hydratase: BUPH_06219.
11) (S)-3-Hydroxydodecanoyl-CoA <=> 3-Oxododecanoyl-CoA. (S)-3-Hydroxydodecanoyl-CoA + NAD+ <=> 3-Oxododecanoyl-CoA + NADH + H+ (R04741, EC 1.1.1.35). Catalysed by 3-hydroxyacyl-CoA dehydrogenase: BUPH_02203, BUPH_02979, BUPH_04267.
12) 3-Oxododecanoyl-CoA <=> Decanoyl-CoA + Acetyl-CoA. Decanoyl-CoA + Acetyl-CoA <=> CoA + 3-Oxododecanoyl-CoA (R04742, EC 2.3.1.16). Catalysed by acetyl-CoA acyltransferase: BUPH_04268.
13) Decanoyl-CoA <=> trans-Dec-2-enoyl-CoA. Decanoyl-CoA + FAD <=> trans-Dec-2-enoyl-CoA + FADH2 (R04754, EC 1.3.8.7, 1.3.99.-). Catalysed by acyl-CoA dehydrogenase: BUPH_01241, BUPH_02391, BUPH_05136; acyl-CoA dehydrogenase: BUPH_01941.
14) trans-Dec-2-enoyl-CoA <=> (S)-Hydroxydecanoyl-CoA. (S)-Hydroxydecanoyl-CoA <=> trans-Dec-2-enoyl-CoA + H2O (R04744, EC 4.2.1.17). Catalysed by enoyl-CoA hydratase: BUPH_06219.
15) (S)-Hydroxydecanoyl-CoA <=> 3-Oxodecanoyl-CoA. (S)-Hydroxydecanoyl-CoA + NAD+ <=> 3-Oxodecanoyl-CoA + NADH + H+ (R04743, EC 1.1.1.35). Catalysed by 3-hydroxyacyl-CoA dehydrogenase: BUPH_02203, BUPH_02979, BUPH_04267.
16) 3-Oxodecanoyl-CoA <=> Octanoyl-CoA + Acetyl-CoA. Octanoyl-CoA + Acetyl-CoA <=> CoA + 3-Oxodecanoyl-CoA (R03778, EC 2.3.1.16). Catalysed by acetyl-CoA acyltransferase: BUPH_04268.
17) Octanoyl-CoA <=> trans-Oct-2-enoyl-CoA. Octanoyl-CoA + FAD <=> trans-Oct-2-enoyl-CoA + FADH2 (R03777, EC 1.3.8.7, 1.3.99.-). Catalysed by acyl-CoA dehydrogenase: BUPH_01241, BUPH_02391, BUPH_05136; acyl-CoA dehydrogenase: BUPH_01941.
18) trans-Oct-2-enoyl-CoA <=> (S)-3-Hydroxyoctanoyl-CoA. (S)-3-Hydroxyoctanoyl-CoA <=> trans-Oct-2-enoyl-CoA + H2O (R04746, EC 4.2.1.17). Catalysed by enoyl-CoA hydratase: BUPH_06219.
19) (S)-3-Hydroxyoctanoyl-CoA <=> 3-Oxooctanoyl-CoA. (S)-3-Hydroxyoctanoyl-CoA + NAD+ <=> 3-Oxooctanoyl-CoA + NADH + H+ (R04745, EC 1.1.1.35). Catalysed by 3-hydroxyacyl-CoA dehydrogenase: BUPH_02203, BUPH_02979, BUPH_04267.
20) 3-Oxooctanoyl-CoA <=> Hexanoyl-CoA + Acetyl-CoA. Hexanoyl-CoA + Acetyl-CoA <=> CoA + 3-Oxooctanoyl-CoA (R04747, EC 2.3.1.16). Catalysed by acetyl-CoA acyltransferase: BUPH_04268.
21) Hexanoyl-CoA <=> trans-Hex-2-enoyl-CoA. Hexanoyl-CoA + FAD <=> trans-Hex-2-enoyl-CoA + FADH2 (R04751, EC 1.3.8.1, 1.3.8.7, 1.3.99.-). Catalysed by butyryl-CoA dehydrogenase: BUPH_04087; acyl-CoA dehydrogenase: BUPH_01241, BUPH_02391, BUPH_05136; acyl-CoA dehydrogenase: BUPH_01941.
22) trans-Hex-2-enoyl-CoA <=> (S)-Hydroxyhexanoyl-CoA. (S)-Hydroxyhexanoyl-CoA <=> trans-Hex-2-enoyl-CoA + H2O (R04749, EC 4.2.1.17). Catalysed by enoyl-CoA hydratase: BUPH_06219.
23) (S)-Hydroxyhexanoyl-CoA <=> 3-Oxohexanoyl-CoA. (S)-Hydroxyhexanoyl-CoA + NAD+ <=> 3-Oxohexanoyl-CoA + NADH + H+ (R04748, EC 1.1.1.35). Catalysed by 3-hydroxyacyl-CoA dehydrogenase: BUPH_02203, BUPH_02979, BUPH_04267.
24) 3-Oxohexanoyl-CoA <=> Butanoyl-CoA + Acetyl-CoA. Acetyl-CoA + Butanoyl-CoA <=> CoA + 3-Oxohexanoyl-CoA (R01177, EC 2.3.1.16, 2.3.1.9). Catalysed by acetyl-CoA C-acetyltransferase: BUPH_01938, BUPH_02202, BUPH_02258, BUPH_02263, BUPH_02481, BUPH_04089; acetyl-CoA acyltransferase: BUPH_04268.
25) Butanoyl-CoA <=> Crotonoyl-CoA. Butanoyl-CoA + FAD <=> FADH2 + Crotonoyl-CoA (R01175, EC 1.3.8.1, 1.3.8.7, 1.3.99.-). Catalysed by butyryl-CoA dehydrogenase: BUPH_04087; acyl-CoA dehydrogenase: BUPH_01241, BUPH_02391, BUPH_05136; acyl-CoA dehydrogenase: BUPH_01941.
26) Crotonoyl-CoA <=> (S)-3-Hydroxybutanoyl-CoA. (S)-3-Hydroxybutanoyl-CoA <=> Crotonoyl-CoA + H2O (R03026, EC 4.2.1.150, 4.2.1.17). Catalysed by enoyl-CoA hydratase: BUPH_06219; short-chain-enoyl-CoA hydratase: BUPH_01193, BUPH_02553.
27) (S)-3-Hydroxybutanoyl-CoA <=> Acetoacetyl-CoA. (S)-3-Hydroxybutanoyl-CoA + NAD+ <=> Acetoacetyl-CoA + NADH + H+ (R01975, EC 1.1.1.35). Catalysed by 3-hydroxyacyl-CoA dehydrogenase: BUPH_02203, BUPH_02979, BUPH_04267.
28) Acetoacetyl-CoA <=> Acetyl-CoA. 2 Acetyl-CoA <=> CoA + Acetoacetyl-CoA (R00238, EC 2.3.1.16, 2.3.1.9). Catalysed by acetyl-CoA C-acetyltransferase: BUPH_01938, BUPH_02202, BUPH_02258, BUPH_02263, BUPH_02481, BUPH_04089; acetyl-CoA acyltransferase: BUPH_04268.

Reaction sequence 3:
1) CO2 + D-Ribulose 1,5-bisphosphate <=> 3-Phospho-D-glycerate. D-Ribulose 1,5-bisphosphate + CO2 + H2O <=> 2 3-Phospho-D-glycerate (R00024, EC 4.1.1.39). Catalysed by ribulose-bisphosphate carboxylase large chain: BUPH_00547; ribulose-bisphosphate carboxylase small chain: BUPH_00546.
2) 3-Phospho-D-glycerate <=> 3-Phospho-D-glyceroyl phosphate. ATP + 3-Phospho-D-glycerate <=> ADP + 3-Phospho-D-glyceroyl phosphate (R01512, EC 2.7.2.3). Catalysed by phosphoglycerate kinase: BUPH_03453.
3) 3-Phospho-D-glyceroyl phosphate <=> D-Glyceraldehyde 3-phosphate. D-Glyceraldehyde 3-phosphate + Orthophosphate + NAD+ <=> 3-Phospho-D-glyceroyl phosphate + NADH + H+ (R01061, EC 1.2.1.12). Catalysed by glyceraldehyde 3-phosphate dehydrogenase (phosphorylating): BUPH_03562.
4) D-Glyceraldehyde 3-phosphate <=> Glycerone phosphate (R01015, EC 5.3.1.1). Catalysed by triosephosphate isomerase (TIM): BUPH_05161.
5) D-Glyceraldehyde 3-phosphate + Glycerone phosphate <=> D-Fructose 1,6-bisphosphate. D-Fructose 1,6-bisphosphate <=> Glycerone phosphate + D-Glyceraldehyde 3-phosphate (R01068, EC 4.1.2.13). Catalysed by fructose-bisphosphate aldolase, class I: BUPH_00206; fructose-bisphosphate aldolase, class II: BUPH_00541, BUPH_03450.
6) D-Fructose 1,6-bisphosphate <=> D-Fructose 6-phosphate. D-Fructose 1,6-bisphosphate + H2O <=> D-Fructose 6-phosphate + Orthophosphate (R00762, EC 3.1.3.11). Catalysed by fructose-1,6-bisphosphatase I / sedoheptulose-1,7-bisphosphatase: BUPH_00544; fructose-1,6-bisphosphatase I: BUPH_03272.
7) D-Fructose 6-phosphate + D-Glyceraldehyde 3-phosphate <=> D-Erythrose 4-phosphate + D-Xylulose 5-phosphate (R01067, EC 2.2.1.1). Catalysed by transketolase: BUPH_00224, BUPH_00542, BUPH_03563, BUPH_05968, BUPH_05969, BUPH_06561, BUPH_08115.
8) D-Erythrose 4-phosphate + Glycerone phosphate <=> Sedoheptulose 1,7-bisphosphate. Sedoheptulose 1,7-bisphosphate <=> Glycerone phosphate + D-Erythrose 4-phosphate (R01829, EC 4.1.2.13). Catalysed by fructose-bisphosphate aldolase, class I: BUPH_00206; fructose-bisphosphate aldolase, class II: BUPH_00541, BUPH_03450.
9) From the product of step 7: D-Erythrose 4-phosphate + D-Fructose 6-phosphate <=> Sedoheptulose 7-phosphate + D-Glyceraldehyde 3-phosphate. Sedoheptulose 7-phosphate + D-Glyceraldehyde 3-phosphate <=> D-Erythrose 4-phosphate + D-Fructose 6-phosphate (R08575, EC 2.2.1.2). Catalysed by transaldolase: BUPH_05250.
10) From the product of step 8: Sedoheptulose 1,7-bisphosphate <=> Sedoheptulose 7-phosphate. Sedoheptulose 1,7-bisphosphate + H2O <=> Sedoheptulose 7-phosphate + Orthophosphate (R01845, EC 3.1.3.11, 3.1.3.37). Catalysed by fructose-1,6-bisphosphatase I / sedoheptulose-1,7-bisphosphatase: BUPH_00544.
11) Sedoheptulose 7-phosphate + D-Glyceraldehyde 3-phosphate <=> D-Ribose 5-phosphate + D-Xylulose 5-phosphate (R01641, EC 2.2.1.1). Catalysed by transketolase: BUPH_00224, BUPH_00542, BUPH_03563, BUPH_05968, BUPH_05969, BUPH_06561, BUPH_08115.
12) D-Ribose 5-phosphate <=> D-Ribulose 5-phosphate (R01056, EC 5.3.1.6). Catalysed by ribose 5-phosphate isomerase A: BUPH_02403.
13) From the product of step 11: D-Xylulose 5-phosphate <=> D-Ribulose 5-phosphate. D-Ribulose 5-phosphate <=> D-Xylulose 5-phosphate (R01529, EC 5.1.3.1). Catalysed by ribulose-phosphate 3-epimerase: BUPH_06228.
14) D-Ribulose 5-phosphate <=> D-Ribulose 1,5-bisphosphate. ATP + D-Ribulose 5-phosphate <=> ADP + D-Ribulose 1,5-bisphosphate (R01523, EC 2.7.1.19). Catalysed by phosphoribulokinase: BUPH_00543.

Reaction sequence 4 (genes listed for only part of it):
1) GTP <=> Formamidopyrimidine nucleoside triphosphate. GTP + H2O <=> Formamidopyrimidine nucleoside triphosphate (R00428, EC 3.5.4.16). Catalysed by GTP cyclohydrolase IA: BUPH_00881; GTP cyclohydrolase IB: BUPH_01520.
2) Formamidopyrimidine nucleoside triphosphate <=> 2,5-Diaminopyrimidine nucleoside triphosphate. Formamidopyrimidine nucleoside triphosphate + H2O <=> 2,5-Diaminopyrimidine nucleoside triphosphate + Formate (R05046, EC 3.5.4.16). Catalysed by GTP cyclohydrolase IA: BUPH_00881; GTP cyclohydrolase IB: BUPH_01520.
3) 2,5-Diaminopyrimidine nucleoside triphosphate <=> 2,5-Diamino-6-(5'-triphosphoryl-3',4'-trihydroxy-2'-oxopentyl)-amino-4-oxopyrimidine (R05048, EC 3.5.4.16). Catalysed by GTP cyclohydrolase IA: BUPH_00881; GTP cyclohydrolase IB: BUPH_01520.
4) 2,5-Diamino-6-(5'-triphosphoryl-3',4'-trihydroxy-2'-oxopentyl)-amino-4-oxopyrimidine <=> 7,8-Dihydroneopterin 3'-triphosphate. 7,8-Dihydroneopterin 3'-triphosphate + H2O <=> 2,5-Diamino-6-(5'-triphosphoryl-3',4'-trihydroxy-2'-oxopentyl)-amino-4-oxopyrimidine (R04639, EC 3.5.4.16). Catalysed by GTP cyclohydrolase IA: BUPH_00881; GTP cyclohydrolase IB: BUPH_01520.
5) 7,8-Dihydroneopterin 3'-triphosphate <=> Dihydroneopterin phosphate. 7,8-Dihydroneopterin 3'-triphosphate + H2O <=> Dihydroneopterin phosphate + Diphosphate (R04638, EC 3.6.1.67). Catalysed by dihydroneopterin triphosphate diphosphatase: BUPH_04263.
6) Dihydroneopterin phosphate <=> 7,8-Dihydroneopterin. Reaction R04621. No gene is listed for this step.
7) 7,8-Dihydroneopterin <=> 6-(Hydroxymethyl)-7,8-dihydropterin. 7,8-Dihydroneopterin <=> Glycolaldehyde + 6-(Hydroxymethyl)-7,8-dihydropterin (R03504, EC 4.1.2.25). Catalysed by 7,8-dihydroneopterin aldolase/epimerase/oxygenase: BUPH_00537, BUPH_03688.
8) 6-(Hydroxymethyl)-7,8-dihydropterin <=> 6-Hydroxymethyl-7,8-dihydropterin diphosphate. ATP + 6-(Hydroxymethyl)-7,8-dihydropterin <=> AMP + 6-Hydroxymethyl-7,8-dihydropterin diphosphate (R03503, EC 2.7.6.3). Catalysed by 2-amino-4-hydroxy-6-hydroxymethyldihydropteridine diphosphokinase: BUPH_04345.
9) From the product of step 7: 6-(Hydroxymethyl)-7,8-dihydropterin <=> Dihydropteroate. 6-(Hydroxymethyl)-7,8-dihydropterin + 4-Aminobenzoate <=> Dihydropteroate + H2O (R03066, EC 2.5.1.15). Catalysed by dihydropteroate synthase: BUPH_03075.
10) From the product of step 8: 6-Hydroxymethyl-7,8-dihydropterin diphosphate <=> Dihydropteroate. 6-Hydroxymethyl-7,8-dihydropterin diphosphate + 4-Aminobenzoate <=> Diphosphate + Dihydropteroate (R03067, EC 2.5.1.15). Catalysed by dihydropteroate synthase: BUPH_03075.
11) Dihydropteroate <=> Dihydrofolate. ATP + Dihydropteroate + L-Glutamate <=> ADP + Orthophosphate + Dihydrofolate (R02237, EC 6.3.2.12, 6.3.2.17). Catalysed by dihydrofolate synthase / folylpolyglutamate synthase: BUPH_01475.
12) Dihydrofolate <=> Tetrahydrofolate. Tetrahydrofolate + NAD+ <=> Dihydrofolate + NADH + H+ (R00936, EC 1.5.1.3). Catalysed by dihydrofolate reductase: BUPH_03166. Alternatively: Tetrahydrofolate + NADP+ <=> Dihydrofolate + NADPH + H+ (R00939, EC 1.5.1.3). Catalysed by dihydrofolate reductase: BUPH_03166.

Reaction sequence 5:
1) 5-Phospho-alpha-D-ribose 1-diphosphate + L-Glutamine <=> 5-Phosphoribosylamine. 5-Phosphoribosylamine + Diphosphate + L-Glutamate <=> L-Glutamine + 5-Phospho-alpha-D-ribose 1-diphosphate + H2O (R01072, EC 2.4.2.14). Catalysed by amidophosphoribosyltransferase: BUPH_01478.
2) 5-Phosphoribosylamine <=> 5'-Phosphoribosylglycinamide. ATP + 5-Phosphoribosylamine + Glycine <=> ADP + Orthophosphate + 5'-Phosphoribosylglycinamide (R04144, EC 6.3.4.13). Catalysed by phosphoribosylamine---glycine ligase: BUPH_05202.
3) 5'-Phosphoribosylglycinamide <=> 5'-Phosphoribosyl-N-formylglycinamide. 10-Formyltetrahydrofolate + 5'-Phosphoribosylglycinamide <=> Tetrahydrofolate + 5'-Phosphoribosyl-N-formylglycinamide (R04325, EC 2.1.2.2). Catalysed by phosphoribosylglycinamide formyltransferase 1: BUPH_03340. Alternatively: Formate + ATP + 5'-Phosphoribosylglycinamide <=> ADP + Orthophosphate + 5'-Phosphoribosyl-N-formylglycinamide (R06974, EC 6.3.1.21). Catalysed by phosphoribosylglycinamide formyltransferase 2: BUPH_05232.
4) 5'-Phosphoribosyl-N-formylglycinamide <=> 2-(Formamido)-N1-(5'-phosphoribosyl)acetamidine. ATP + 5'-Phosphoribosyl-N-formylglycinamide + L-Glutamine + H2O <=> ADP + Orthophosphate + 2-(Formamido)-N1-(5'-phosphoribosyl)acetamidine + L-Glutamate (R04463, EC 6.3.5.3). Catalysed by phosphoribosylformylglycinamidine synthase: BUPH_02210.
5) 2-(Formamido)-N1-(5'-phosphoribosyl)acetamidine <=> Aminoimidazole ribotide. ATP + 2-(Formamido)-N1-(5'-phosphoribosyl)acetamidine <=> ADP + Orthophosphate + Aminoimidazole ribotide (R04208, EC 6.3.3.1). Catalysed by phosphoribosylformylglycinamidine cyclo-ligase: BUPH_04349.
6) Aminoimidazole ribotide <=> 5-Carboxyamino-1-(5-phospho-D-ribosyl)imidazole. ATP + Aminoimidazole ribotide + HCO3- <=> ADP + Orthophosphate + 5-Carboxyamino-1-(5-phospho-D-ribosyl)imidazole (R07404, EC 6.3.4.18). Catalysed by 5-(carboxyamino)imidazole ribonucleotide synthase: BUPH_03447.
7) 5-Carboxyamino-1-(5-phospho-D-ribosyl)imidazole <=> 1-(5-Phospho-D-ribosyl)-5-amino-4-imidazolecarboxylate (R07405, EC 5.4.99.18). Catalysed by 5-(carboxyamino)imidazole ribonucleotide mutase: BUPH_03448.
8) 1-(5-Phospho-D-ribosyl)-5-amino-4-imidazolecarboxylate <=> 1-(5'-Phosphoribosyl)-5-amino-4-(N-succinocarboxamide)-imidazole. ATP + 1-(5-Phospho-D-ribosyl)-5-amino-4-imidazolecarboxylate + L-Aspartate <=> ADP + Orthophosphate + 1-(5'-Phosphoribosyl)-5-amino-4-(N-succinocarboxamide)-imidazole (R04591, EC 6.3.2.6). Catalysed by phosphoribosylaminoimidazole-succinocarboxamide synthase: BUPH_03449.
9) 1-(5'-Phosphoribosyl)-5-amino-4-(N-succinocarboxamide)-imidazole <=> 1-(5'-Phosphoribosyl)-5-amino-4-imidazolecarboxamide. 1-(5'-Phosphoribosyl)-5-amino-4-(N-succinocarboxamide)-imidazole <=> Fumarate + 1-(5'-Phosphoribosyl)-5-amino-4-imidazolecarboxamide (R04559, EC 4.3.2.2). Catalysed by adenylosuccinate lyase: BUPH_03537.
10) 1-(5'-Phosphoribosyl)-5-amino-4-imidazolecarboxamide <=> 1-(5'-Phosphoribosyl)-5-formamido-4-imidazolecarboxamide. 10-Formyltetrahydrofolate + 1-(5'-Phosphoribosyl)-5-amino-4-imidazolecarboxamide <=> Tetrahydrofolate + 1-(5'-Phosphoribosyl)-5-formamido-4-imidazolecarboxamide (R04560, EC 2.1.2.3). Catalysed by phosphoribosylaminoimidazolecarboxamide formyltransferase / IMP cyclohydrolase: BUPH_03513.
11) 1-(5'-Phosphoribosyl)-5-formamido-4-imidazolecarboxamide <=> IMP. IMP + H2O <=> 1-(5'-Phosphoribosyl)-5-formamido-4-imidazolecarboxamide (R01127, EC 3.5.4.10). Catalysed by phosphoribosylaminoimidazolecarboxamide formyltransferase / IMP cyclohydrolase: BUPH_03513.

Reaction sequence 6:
1) beta-D-Glucose 6-phosphate <=> D-Glucono-1,5-lactone 6-phosphate. beta-D-Glucose 6-phosphate + NADP+ <=> D-Glucono-1,5-lactone 6-phosphate + NADPH + H+ (R02736, EC 1.1.1.363, 1.1.1.49). Catalysed by glucose-6-phosphate 1-dehydrogenase: BUPH_01272, BUPH_05400, BUPH_06128. Alternatively: beta-D-Glucose 6-phosphate + NAD+ <=> D-Glucono-1,5-lactone 6-phosphate + NADH + H+ (R10907, EC 1.1.1.363). Catalysed by glucose-6-phosphate 1-dehydrogenase: BUPH_01272, BUPH_05400, BUPH_06128.
2) D-Glucono-1,5-lactone 6-phosphate <=> 6-Phospho-D-gluconate. D-Glucono-1,5-lactone 6-phosphate + H2O <=> 6-Phospho-D-gluconate (R02035, EC 3.1.1.31). Catalysed by 6-phosphogluconolactonase: BUPH_05401; 6-phosphogluconolactonase: BUPH_04493, BUPH_05235.
3) 6-Phospho-D-gluconate <=> D-Ribulose 5-phosphate. 6-Phospho-D-gluconate + NADP+ <=> D-Ribulose 5-phosphate + CO2 + NADPH + H+ (R01528, EC 1.1.1.44). Catalysed by 6-phosphogluconate dehydrogenase: BUPH_00202, BUPH_05858. Alternatively: 6-Phospho-D-gluconate + NAD+ <=> D-Ribulose 5-phosphate + CO2 + NADH + H+ (R10221, EC 1.1.1.343). Catalysed by 6-phosphogluconate dehydrogenase: BUPH_00202, BUPH_05858.
4) D-Ribulose 5-phosphate <=> D-Xylulose 5-phosphate. Reaction R01529 (BUPH_06228), as in step 13 of reaction sequence 3.
5) From the product of step 3: D-Ribulose 5-phosphate <=> D-Ribose 5-phosphate. Reaction R01056 (BUPH_02403), as in step 12 of reaction sequence 3.
6) D-Ribose 5-phosphate + D-Xylulose 5-phosphate <=> Sedoheptulose 7-phosphate + D-Glyceraldehyde 3-phosphate. Reaction R01641 (BUPH_00224, BUPH_00542, BUPH_03563, BUPH_05968, BUPH_05969, BUPH_06561, BUPH_08115), as in step 11 of reaction sequence 3.
7) Sedoheptulose 7-phosphate + D-Glyceraldehyde 3-phosphate <=> D-Erythrose 4-phosphate + D-Fructose 6-phosphate. Reaction R08575 (BUPH_05250), as in step 9 of reaction sequence 3.
8) D-Erythrose 4-phosphate + D-Xylulose 5-phosphate <=> D-Fructose 6-phosphate + D-Glyceraldehyde 3-phosphate. Reaction R01067 (BUPH_00224, BUPH_00542, BUPH_03563, BUPH_05968, BUPH_05969, BUPH_06561, BUPH_08115), as in step 7 of reaction sequence 3.
9) D-Fructose 6-phosphate <=> alpha-D-Glucose 6-phosphate. alpha-D-Glucose 6-phosphate <=> D-Fructose 6-phosphate (R13199, EC 5.3.1.9). Catalysed by glucose-6-phosphate isomerase: BUPH_02213.
10) alpha-D-Glucose 6-phosphate <=> beta-D-Glucose 6-phosphate (R02739, EC 5.3.1.9). Catalysed by glucose-6-phosphate isomerase: BUPH_02213.

Reaction sequence 7:
1) Acetyl-CoA + Oxaloacetate <=> Citrate. Citrate + CoA <=> Acetyl-CoA + H2O + Oxaloacetate (R00351, EC 2.3.3.1). Catalysed by citrate synthase: BUPH_01460, BUPH_03364.
2) Citrate <=> Isocitrate. Citrate <=> cis-Aconitate + H2O (R01325, EC 4.2.1.3). Catalysed by aconitate hydratase: BUPH_01447, BUPH_04494. Then: Isocitrate <=> cis-Aconitate + H2O (R01900, EC 4.2.1.3). Catalysed by aconitate hydratase: BUPH_01447, BUPH_04494. Alternatively: Citrate <=> Isocitrate (R01324, EC 4.2.1.3). Catalysed by aconitate hydratase: BUPH_01447, BUPH_04494.
3) Isocitrate <=> 2-Oxoglutarate. Isocitrate + NADP+ <=> Oxalosuccinate + NADPH + H+ (R01899, EC 1.1.1.42). Catalysed by isocitrate dehydrogenase: BUPH_01121, BUPH_03350. Then: Oxalosuccinate <=> 2-Oxoglutarate + CO2 (R00268, EC 1.1.1.42). Catalysed by isocitrate dehydrogenase: BUPH_01121, BUPH_03350. Alternatively: Isocitrate + NADP+ <=> 2-Oxoglutarate + CO2 + NADPH + H+ (R00267, EC 1.1.1.42). Catalysed by isocitrate dehydrogenase: BUPH_01121, BUPH_03350.
4) 2-Oxoglutarate + Enzyme N6-(lipoyl)lysine => [Dihydrolipoyllysine-residue succinyltransferase] S-succinyldihydrolipoyllysine. 2-Oxoglutarate + Thiamin diphosphate <=> 3-Carboxy-1-hydroxypropyl-ThPP + CO2 (R00621, EC 1.2.4.2). Catalysed by 2-oxoglutarate dehydrogenase E1 component: BUPH_00932, BUPH_01906. Then: 3-Carboxy-1-hydroxypropyl-ThPP + Enzyme N6-(lipoyl)lysine <=> [Dihydrolipoyllysine-residue succinyltransferase] S-succinyldihydrolipoyllysine + Thiamin diphosphate (R03316, EC 1.2.4.2). Catalysed by 2-oxoglutarate dehydrogenase E1 component: BUPH_00932, BUPH_01906. Alternatively: 2-Oxoglutarate + Enzyme N6-(lipoyl)lysine <=> [Dihydrolipoyllysine-residue succinyltransferase] S-succinyldihydrolipoyllysine + CO2 (R01700, EC 1.2.4.2). Catalysed by 2-oxoglutarate dehydrogenase E1 component: BUPH_00932, BUPH_01906.

The pathway described above: Metabolic pathways - Paraburkholderia phenoliruptrix
KEGG pathway bpx01100
Class: Pathway map
